One subsystem of output (mishakula-group/BioEMMA_article), a genome-scale metabolic model of an organism or community that the file does not name: 82 reactions and 11 genes.

- ATP + CoA + Butyrate → PPi + H+ + AMP + Butyryl-CoA in the cytosol. Butanoate:CoA ligase (AMP-forming) (EC 6.2.1.2, 6.2.1.3), encoded by GJPNBCKF_00184 or GJPNBCKF_01535.
- ATP + CoA + Palmitate → PPi + H+ + AMP + Palmitoyl-CoA in the cytosol. Palmitate:CoA ligase (AMP-forming) (EC 6.2.1.2, 6.2.1.3), encoded by GJPNBCKF_00184 or GJPNBCKF_01535.
- ATP + CoA + fa1 → PPi + AMP + fa1coa in the cytosol. FACOAL140(ISO) (EC 6.2.1.2, 6.2.1.3), encoded by GJPNBCKF_00184 or GJPNBCKF_01535.
- ATP + CoA + fa4 → PPi + AMP + fa4coa in the cytosol. FACOAL150(anteiso) (EC 6.2.1.2, 6.2.1.3), encoded by GJPNBCKF_00184 or GJPNBCKF_01535.
- ATP + CoA + fa3 → PPi + AMP + fa3coa in the cytosol. FACOAL150(ISO) (EC 6.2.1.2, 6.2.1.3), encoded by GJPNBCKF_00184 or GJPNBCKF_01535.
- ATP + CoA + fa6 → PPi + AMP + fa6coa in the cytosol. FACOAL160(ISO) (EC 6.2.1.2, 6.2.1.3), encoded by GJPNBCKF_00184 or GJPNBCKF_01535.
- ATP + CoA + fa12 → PPi + AMP + fa12coa in the cytosol. FACOAL170(anteiso) (EC 6.2.1.2, 6.2.1.3), encoded by GJPNBCKF_00184 or GJPNBCKF_01535.
- ATP + CoA + fa11 → PPi + AMP + fa11coa in the cytosol. FACOAL170(ISO) (EC 6.2.1.2, 6.2.1.3), encoded by GJPNBCKF_00184 or GJPNBCKF_01535.
- (R)-3-Hydroxybutanoyl-[acyl-carrier protein] → H2O + But-2-enoyl-[acyl-carrier protein] in the cytosol. (3R)-3-Hydroxybutanoyl-[acyl-carrier-protein] hydro-lyase (EC 4.2.1.59, 4.2.1.58, 4.2.1.60, 4.2.1.61), encoded by GJPNBCKF_00449 or GJPNBCKF_01675.
- (R)-3-Hydroxyacyl-[acyl-carrier protein] ⇌ H2O + But-2-enoyl-[acyl-carrier protein] in the cytosol. 3-hydroxyacyl-[acyl-carrier-protein] dehydratase (n-C4:0) (EC 4.2.1.59, 4.2.1.58, 4.2.1.60, 4.2.1.61), encoded by GJPNBCKF_00449 or GJPNBCKF_01675.
- D-3-Hydroxyhexanoyl-[acp] ⇌ H2O + (2E)-Hexenoyl-[acp] in the cytosol. (3R)-3-Hydroxybutanoyl-[acyl-carrier-protein] hydro-lyase (EC 4.2.1.59, 4.2.1.58, 4.2.1.60, 4.2.1.61), encoded by GJPNBCKF_00184 or GJPNBCKF_00287 or GJPNBCKF_01535 or GJPNBCKF_00449 or GJPNBCKF_01675.
- R-3-hydroxypalmitoyl-acyl-carrierprotein- ⇌ H2O + (2E)-Hexadecenoyl-[acp] in the cytosol. (3R)-3-Hydroxypalmitoyl-[acyl-carrier-protein] hydro-lyase (EC 4.2.1.59, 4.2.1.58, 4.2.1.60, 4.2.1.61), encoded by GJPNBCKF_00184 or GJPNBCKF_00287 or GJPNBCKF_01535 or GJPNBCKF_00449 or GJPNBCKF_01675.
- (R)-3-Hydroxyoctanoyl-[acyl-carrier protein] → H2O + (2E)-Octenoyl-[acp] in the cytosol. (3R)-3-Hydroxybutanoyl-[acyl-carrier-protein] hydro-lyase (EC 4.2.1.59, 4.2.1.58, 4.2.1.60, 4.2.1.61), encoded by GJPNBCKF_00184 or GJPNBCKF_00287 or GJPNBCKF_01535 or GJPNBCKF_00449 or GJPNBCKF_01675.
- HMA ⇌ H2O + (2E)-Tetradecenoyl-[acp] in the cytosol. (3R)-3-Hydroxypalmitoyl-[acyl-carrier-protein] hydro-lyase (EC 4.2.1.59, 4.2.1.58, 4.2.1.60, 4.2.1.61), encoded by GJPNBCKF_00184 or GJPNBCKF_00287 or GJPNBCKF_01535 or GJPNBCKF_00449 or GJPNBCKF_01675.
- NADP + R-3-hydroxypalmitoyl-acyl-carrierprotein- ⇌ H+ + NADPH + 3-oxohexadecanoyl-acp in the cytosol. (3R)-3-Hydroxypalmitoyl-[acyl-carrier-protein]:NADP+ oxidoreductase (EC 1.1.1.100), encoded by GJPNBCKF_00184 or GJPNBCKF_00287 or GJPNBCKF_01535 or GJPNBCKF_01369.
- NADP + D-3-Hydroxyhexanoyl-[acp] ⇌ H+ + NADPH + 3-Oxohexanoyl-[acp] in the cytosol. (3R)-3-Hydroxyhexanoyl-[acyl-carrier-protein]:NADP+ oxidoreductase (EC 1.1.1.100), encoded by GJPNBCKF_00184 or GJPNBCKF_00287 or GJPNBCKF_01535 or GJPNBCKF_01369.
- NADP + (R)-3-Hydroxybutanoyl-[acyl-carrier protein] ⇌ H+ + NADPH + Acetoacetyl-ACP in the cytosol. (3R)-3-Hydroxybutanoyl-[acyl-carrier protein]:NADP+ oxidoreductase (EC 1.1.1.100), encoded by GJPNBCKF_00184 or GJPNBCKF_00287 or GJPNBCKF_01535 or GJPNBCKF_01369.
- NADP + D-3-Hydroxydodecanoyl-[acp] ⇌ H+ + NADPH + 3-oxododecanoyl-acp in the cytosol. (3R)-3-Hydroxydodecanoyl-[acyl-carrier-protein]:NADP+ oxidoreductase (EC 1.1.1.100), encoded by GJPNBCKF_00184 or GJPNBCKF_00287 or GJPNBCKF_01535 or GJPNBCKF_01369.
- NADP + (R)-3-Hydroxyoctanoyl-[acyl-carrier protein] ⇌ H+ + NADPH + 3-oxooctanoyl-acp in the cytosol. (3R)-3-Hydroxyoctanoyl-[acyl-carrier-protein]:NADP+ oxidoreductase (EC 1.1.1.100), encoded by GJPNBCKF_00184 or GJPNBCKF_00287 or GJPNBCKF_01535 or GJPNBCKF_01369.
- NADP + HMA ⇌ H+ + NADPH + 3-oxotetradecanoyl-acp in the cytosol. (3R)-3-Hydroxytetradecanoyl-[acyl-carrier-protein]:NADP+ oxidoreductase (EC 1.1.1.100), encoded by GJPNBCKF_00184 or GJPNBCKF_00287 or GJPNBCKF_01535 or GJPNBCKF_01369.
- H+ + Octanoyl-ACP + Malonyl-acyl-carrierprotein- → CO2 + 3-oxodecanoyl-acp + ACP in the cytosol. Octanoyl-[acyl-carrier protein]:malonyl-[acyl-carrier-protein] C-acyltransferase (decarboxylating) (EC 2.3.1.41, 2.3.1.179), encoded by GJPNBCKF_00184 or GJPNBCKF_00287 or GJPNBCKF_01535 or GJPNBCKF_01049 or GJPNBCKF_01367 or GJPNBCKF_01371.
- H+ + NADPH + 3-oxodecanoyl-acp → NADP + (R)-3-Hydroxydecanoyl-[acyl-carrier protein] in the cytosol. (3R)-3-Hydroxydecanoyl-[acyl-carrier-protein]:NADP+ oxidoreductase (EC 1.1.1.100), encoded by GJPNBCKF_00184 or GJPNBCKF_00287 or GJPNBCKF_01535 or GJPNBCKF_01369.
- (R)-3-Hydroxydecanoyl-[acyl-carrier protein] ⇌ H2O + (2E)-Decenoyl-[acp] in the cytosol. (3R)-3-Hydroxybutanoyl-[acyl-carrier-protein] hydro-lyase (EC 4.2.1.59, 4.2.1.58, 4.2.1.60, 4.2.1.61), encoded by GJPNBCKF_00184 or GJPNBCKF_00287 or GJPNBCKF_01535 or GJPNBCKF_00449 or GJPNBCKF_01675.
- H+ + Myristoyl-ACP + Malonyl-acyl-carrierprotein- → CO2 + 3-oxohexadecanoyl-acp + ACP in the cytosol. Tetradecanoyl-[acyl-carrier protein]:malonyl-[acyl-carrier-protein] C-acyltransferase (decarboxylating) (EC 2.3.1.41, 2.3.1.179), encoded by GJPNBCKF_00184 or GJPNBCKF_00287 or GJPNBCKF_01535 or GJPNBCKF_01049 or GJPNBCKF_01367 or GJPNBCKF_01371.
- H+ + Dodecanoyl-ACP + Malonyl-acyl-carrierprotein- → CO2 + 3-oxotetradecanoyl-acp + ACP in the cytosol. dodecanoyl-[acyl-carrier-protein]:malonyl-[acyl-carrier-protein] C-acyltransferase (decarboxylating) (EC 2.3.1.41, 2.3.1.179), encoded by GJPNBCKF_00184 or GJPNBCKF_00287 or GJPNBCKF_01535 or GJPNBCKF_01049 or GJPNBCKF_01367 or GJPNBCKF_01371.
- H+ + Butyryl-ACP + Malonyl-acyl-carrierprotein- → CO2 + 3-Oxohexanoyl-[acp] + ACP in the cytosol. butyryl-[acyl-carrier protein]:malonyl-[acyl-carrier-protein] C-acyltransferase (decarboxylating) (EC 2.3.1.41, 2.3.1.179), encoded by GJPNBCKF_00184 or GJPNBCKF_00287 or GJPNBCKF_01535 or GJPNBCKF_01049 or GJPNBCKF_01367 or GJPNBCKF_01371.
- H+ + Decanoyl-ACP + Malonyl-acyl-carrierprotein- → CO2 + 3-oxododecanoyl-acp + ACP in the cytosol. Decanoyl-[acyl-carrier protein]:malonyl-[acyl-carrier-protein] C-acyltransferase (decarboxylating) (EC 2.3.1.41, 2.3.1.179), encoded by GJPNBCKF_00184 or GJPNBCKF_00287 or GJPNBCKF_01535 or GJPNBCKF_01049 or GJPNBCKF_01367 or GJPNBCKF_01371.
- H+ + Hexanoyl-ACP + Malonyl-acyl-carrierprotein- → CO2 + 3-oxooctanoyl-acp + ACP in the cytosol. hexanoyl-[acyl-carrier protein]:malonyl-[acyl-carrier-protein] C-acyltransferase (decarboxylating) (EC 2.3.1.41, 2.3.1.179), encoded by GJPNBCKF_00184 or GJPNBCKF_00287 or GJPNBCKF_01535 or GJPNBCKF_01049 or GJPNBCKF_01367 or GJPNBCKF_01371.
- H2O + Dodecanoyl-ACP → H+ + ACP + ddca in the cytosol. Dodecanoyl-[acyl-carrier-protein] hydrolase (EC 3.1.2.14), encoded by GJPNBCKF_02564 or GJPNBCKF_03938.
- ATP + CoA + ddca → PPi + H+ + AMP + Lauroyl-CoA in the cytosol. acyl-coenzyme A ligase (EC 6.2.1.2, 6.2.1.3), encoded by GJPNBCKF_00184 or GJPNBCKF_01535.
- R-3-hydroxypalmitoyl-acyl-carrierprotein- ⇌ H2O + 2-Hexadecenoyl-[acyl-carrier protein] in the cytosol. (3R)-3-Hydroxypalmitoyl-[acyl-carrier protein] hydro-lyase (EC 4.2.1.59, 4.2.1.58, 4.2.1.60, 4.2.1.61), encoded by GJPNBCKF_00449 or GJPNBCKF_01675.
- H+ + Malonyl-acyl-carrierprotein- + cis-dec-3-enoyl-[acyl-carrier protein] → CO2 + ACP + 3-oxo-cis-dodec-5-enoyl-[acyl-carrier protein] in the cytosol. 3-oxoacyl-[acyl-carrier-protein] synthase (n-C12:1) (EC 2.3.1.41), encoded by GJPNBCKF_01049 or GJPNBCKF_01371.
- H+ + NADPH + 3-oxo-cis-dodec-5-enoyl-[acyl-carrier protein] ⇌ NADP + (R)-3-hydroxy-cis-dodec-5-enoyl-[acyl-carrier protein] in the cytosol. 3-oxoacyl-[acyl-carrier-protein] reductase (n-C12:1) (EC 1.1.1.100), encoded by GJPNBCKF_01369.
- (R)-3-hydroxy-cis-dodec-5-enoyl-[acyl-carrier protein] → H2O + trans-3-cis-5-dodecenoyl-[acyl-carrier protein] in the cytosol. 3-hydroxyacyl-[acyl-carrier-protein] dehydratase (n-C12:1) (EC 4.2.1.59, 4.2.1.58, 4.2.1.60, 4.2.1.61), encoded by GJPNBCKF_00449 or GJPNBCKF_01675.
- H+ + Malonyl-acyl-carrierprotein- + cis-dodec-5-enoyl-[acyl-carrier protein] → CO2 + ACP + 3-oxo-cis-myristol-7-eoyl-[acyl-carrier protein] in the cytosol. 3-oxoacyl-[acyl-carrier-protein] synthase (n-C14:1) (EC 2.3.1.41), encoded by GJPNBCKF_01049 or GJPNBCKF_01371.
- H+ + NADPH + 3-oxo-cis-myristol-7-eoyl-[acyl-carrier protein] ⇌ NADP + (R)-3-hydroxy-cis-myristol-7-eoyl-[acyl-carrier protein] in the cytosol. 3-oxoacyl-[acyl-carrier-protein] reductase (n-C14:1) (EC 1.1.1.100), encoded by GJPNBCKF_01369.
- (R)-3-hydroxy-cis-myristol-7-eoyl-[acyl-carrier protein] → H2O + trans-3-cis-7-myristoleoyl-[acyl-carrier protein] in the cytosol. 3-hydroxyacyl-[acyl-carrier-protein] dehydratase (n-C14:1) (EC 4.2.1.59, 4.2.1.58, 4.2.1.60, 4.2.1.61), encoded by GJPNBCKF_00449 or GJPNBCKF_01675.
- H+ + Malonyl-acyl-carrierprotein- + Tetradecenoyl-ACP → CO2 + ACP + 3-oxo-cis-palm-9-eoyl-[acyl-carrier protein] in the cytosol. 3-oxoacyl-[acyl-carrier-protein] synthase (n-C16:1) (EC 2.3.1.41), encoded by GJPNBCKF_01049 or GJPNBCKF_01371.
- H+ + NADPH + 3-oxo-cis-palm-9-eoyl-[acyl-carrier protein] ⇌ NADP + (R)-3-hydroxy-cis-palm-9-eoyl-[acyl-carrier protein] in the cytosol. 3-oxoacyl-[acyl-carrier-protein] reductase (n-C16:1) (EC 1.1.1.100), encoded by GJPNBCKF_01369.
- (R)-3-hydroxy-cis-palm-9-eoyl-[acyl-carrier protein] → H2O + trans-3-cis-9-palmitoleoyl-[acyl-carrier protein] in the cytosol. 3-hydroxyacyl-[acyl-carrier-protein] dehydratase (n-C16:1) (EC 4.2.1.59, 4.2.1.58, 4.2.1.60, 4.2.1.61), encoded by GJPNBCKF_00449 or GJPNBCKF_01675.
- H+ + Malonyl-acyl-carrierprotein- + Palmitoyl-ACP → CO2 + ACP + 3-Oxooctadecanoyl-[acyl-carrier protein] in the cytosol. 3-oxoacyl-[acyl-carrier-protein] synthase (n-C18:0) (EC 2.3.1.41), encoded by GJPNBCKF_01049 or GJPNBCKF_01371.
- H+ + NADPH + 3-Oxooctadecanoyl-[acyl-carrier protein] ⇌ NADP + R-3-Hydroxyoctadecanoyl-acyl-carrierprotein- in the cytosol. 3-oxoacyl-[acyl-carrier-protein] reductase (n-C18:0) (EC 1.1.1.100), encoded by GJPNBCKF_01369.
- R-3-Hydroxyoctadecanoyl-acyl-carrierprotein- → H2O + trans-octadec-2-enoyl-[acyl-carrier protein] in the cytosol. 3-hydroxyacyl-[acyl-carrier-protein] dehydratase (n-C18:0) (EC 4.2.1.59, 4.2.1.58, 4.2.1.60, 4.2.1.61), encoded by GJPNBCKF_00449 or GJPNBCKF_01675.
- H+ + Malonyl-acyl-carrierprotein- + Hexadecenoyl-ACP → CO2 + ACP + 3-oxo-cis-vacc-11-enoyl-[acyl-carrier protein] in the cytosol. 3-oxoacyl-[acyl-carrier-protein] synthase (n-C18:1) (EC 2.3.1.41), encoded by GJPNBCKF_01049 or GJPNBCKF_01371.
- H+ + NADPH + 3-oxo-cis-vacc-11-enoyl-[acyl-carrier protein] ⇌ NADP + (R)-3-hydroxy-cis-vacc-11-enoyl-[acyl-carrier protein] in the cytosol. 3-oxoacyl-[acyl-carrier-protein] reductase (n-C18:1) (EC 1.1.1.100), encoded by GJPNBCKF_01369.
- (R)-3-hydroxy-cis-vacc-11-enoyl-[acyl-carrier protein] → H2O + trans-3-cis-11-vacceoyl-[acyl-carrier protein] in the cytosol. 3-hydroxyacyl-[acyl-carrier-protein] dehydratase (n-C18:1) (EC 4.2.1.59, 4.2.1.58, 4.2.1.60, 4.2.1.61), encoded by GJPNBCKF_00449 or GJPNBCKF_01675.
- H2O + Decanoyl-ACP → H+ + ACP + Decanoate in the cytosol. fatty-acyl-ACP hydrolase (EC 3.1.2.14), encoded by GJPNBCKF_02564.
- ATP + CoA + Decanoate → PPi + H+ + AMP + Decanoyl-CoA in the cytosol. fatty-acid--CoA ligase (decanoate), peroxisomal (EC 6.2.1.2, 6.2.1.3), encoded by GJPNBCKF_00184 or GJPNBCKF_01535.
- H2O + Myristoyl-ACP → H+ + ACP + Myristic acid in the cytosol. fatty-acyl-ACP hydrolase (EC 3.1.2.14), encoded by GJPNBCKF_02564.
- ATP + CoA + Myristic acid → PPi + H+ + AMP + Myristoyl-CoA in the cytosol. acyl-coenzyme A ligase (EC 6.2.1.2, 6.2.1.3), encoded by GJPNBCKF_00184 or GJPNBCKF_01535.
- H2O + Octanoyl-ACP → H+ + ACP + octanoate in the cytosol. fatty-acyl-ACP hydrolase (EC 3.1.2.14), encoded by GJPNBCKF_02564.
- ATP + CoA + octanoate → PPi + H+ + AMP + Octanoyl-CoA in the cytosol. octanoyl-CoA ligase (EC 6.2.1.2, 6.2.1.3), encoded by GJPNBCKF_00184 or GJPNBCKF_01535.
- ATP [cytosol] + CoA [cytosol] + H+ [extracellular space] + Decanoate [extracellular space] → PPi [cytosol] + 2 H+ [cytosol] + AMP [cytosol] + Decanoyl-CoA [cytosol]. fatty-acid-CoA ligase (decanoate transport via vectoral Co-A coupling) (EC 6.2.1.2, 6.2.1.3), encoded by GJPNBCKF_00184 or GJPNBCKF_01535.
- ATP [cytosol] + CoA [cytosol] + H+ [extracellular space] + ddca [extracellular space] → PPi [cytosol] + 2 H+ [cytosol] + AMP [cytosol] + Lauroyl-CoA [cytosol]. fatty-acid-CoA ligase (dodecanoate transport via vectoral Co-A coupling) (EC 6.2.1.2, 6.2.1.3), encoded by GJPNBCKF_00184 or GJPNBCKF_01535.
- ATP [cytosol] + CoA [cytosol] + H+ [extracellular space] + Myristic acid [extracellular space] → PPi [cytosol] + 2 H+ [cytosol] + AMP [cytosol] + Myristoyl-CoA [cytosol]. fatty-acid-CoA ligase (tetradecanoate transport via vectoral Co-A coupling) (EC 6.2.1.2, 6.2.1.3), encoded by GJPNBCKF_00184 or GJPNBCKF_01535.
- ATP [cytosol] + CoA [cytosol] + H+ [extracellular space] + tetradecenoate [extracellular space] → PPi [cytosol] + H+ [cytosol] + AMP [cytosol] + Tetradecenoyl-CoA [cytosol]. fatty-acid-CoA ligase (tetradecenoate transport via vectoral Co-A coupling) (EC 6.2.1.2, 6.2.1.3), encoded by GJPNBCKF_00184 or GJPNBCKF_01535.
- ATP [cytosol] + CoA [cytosol] + H+ [extracellular space] + Palmitate [extracellular space] → PPi [cytosol] + 2 H+ [cytosol] + AMP [cytosol] + Palmitoyl-CoA [cytosol]. fatty-acid-CoA ligase (hexadecanoate transport via vectoral Co-A coupling) (EC 6.2.1.2, 6.2.1.3), encoded by GJPNBCKF_00184 or GJPNBCKF_01535.
- ATP [cytosol] + CoA [cytosol] + H+ [extracellular space] + hexadecenoate [extracellular space] → PPi [cytosol] + H+ [cytosol] + AMP [cytosol] + Hexadecenoyl-CoA [cytosol]. fatty-acid-CoA ligase (hexadecenoate transport via vectoral Co-A coupling) (EC 6.2.1.2, 6.2.1.3), encoded by GJPNBCKF_00184 or GJPNBCKF_01535.
- ATP [cytosol] + CoA [cytosol] + H+ [extracellular space] + ocdca [extracellular space] → PPi [cytosol] + 2 H+ [cytosol] + AMP [cytosol] + strcoa [cytosol]. fatty-acid-CoA ligase (octadecanoate transport via vectoral Co-A coupling) (EC 6.2.1.2, 6.2.1.3), encoded by GJPNBCKF_00184 or GJPNBCKF_01535.
- ATP [cytosol] + CoA [cytosol] + H+ [extracellular space] + octadecenoate [extracellular space] → PPi [cytosol] + H+ [cytosol] + AMP [cytosol] + Octadecenoyl-CoA [cytosol]. fatty-acid-CoA ligase (octadecenoate transport via vectoral Co-A coupling) (EC 6.2.1.2, 6.2.1.3), encoded by GJPNBCKF_00184 or GJPNBCKF_01535.
- ATP [cytosol] + CoA [cytosol] + H+ [extracellular space] + Hexanoate [extracellular space] → PPi [cytosol] + 2 H+ [cytosol] + AMP [cytosol] + Hexanoyl-CoA [cytosol]. fatty-acid-CoA ligase (hexanoate transport via vectoral Co-A coupling) (EC 6.2.1.2, 6.2.1.3), encoded by GJPNBCKF_00184 or GJPNBCKF_01535.
- ATP [cytosol] + CoA [cytosol] + H+ [extracellular space] + octanoate [extracellular space] → PPi [cytosol] + 2 H+ [cytosol] + AMP [cytosol] + Octanoyl-CoA [cytosol]. fatty-acid-CoA ligase (octanoate transport via vectoral Co-A coupling) (EC 6.2.1.2, 6.2.1.3), encoded by GJPNBCKF_00184 or GJPNBCKF_01535.
- ATP + CoA + octadecynoate → PPi + AMP + Octadecynoyl-CoA in the cytosol. fatty-acid--CoA ligase (octadecynoate) (EC 6.2.1.2, 6.2.1.3), encoded by GJPNBCKF_00184 or GJPNBCKF_01535.
- H2O + Octadecanoyl-ACP → H+ + ACP + ocdca in the cytosol. fatty-acyl-ACP hydrolase (EC 3.1.2.14), encoded by GJPNBCKF_02564.
- ATP + CoA + ocdca → PPi + H+ + AMP + strcoa in the cytosol. acyl-coenzyme A ligase (EC 6.2.1.2, 6.2.1.3), encoded by GJPNBCKF_00184 or GJPNBCKF_01535.
- ATP + CoA + Fatty acid (Iso-C16:1) ⇌ PPi + H+ + AMP + Iso-C16:1 CoA in the cytosol. fatty-acid--CoA ligase (Iso-C16:1) (EC 6.2.1.2, 6.2.1.3), encoded by GJPNBCKF_00184 or GJPNBCKF_01535.
- ATP + CoA + Fatty acid (Anteiso-C17:1) ⇌ PPi + H+ + AMP + Anteiso-C17:1 CoA in the cytosol. fatty-acid--CoA ligase (anteiso-C17:1) (EC 6.2.1.2, 6.2.1.3), encoded by GJPNBCKF_00184 or GJPNBCKF_01535.
- ATP + CoA + Fatty acid (Iso-C17:1) ⇌ PPi + H+ + AMP + Iso-C17:1 CoA in the cytosol. fatty-acid--CoA ligase (Iso-C17:1) (EC 6.2.1.2, 6.2.1.3), encoded by GJPNBCKF_00184 or GJPNBCKF_01535.
- ATP + CoA + fa1 → PPi + AMP + Iso-C14:0 CoA in the cytosol. fatty-acid--CoA ligase (Iso-C14:0) (EC 6.2.1.2, 6.2.1.3), encoded by GJPNBCKF_00184 or GJPNBCKF_01535.
- ATP + CoA + fa4 → PPi + AMP + Anteiso-C15:0 CoA in the cytosol. fatty-acid--CoA ligase (anteiso-C15:0) (EC 6.2.1.2, 6.2.1.3), encoded by GJPNBCKF_00184 or GJPNBCKF_01535.
- ATP + CoA + fa3 → PPi + AMP + Iso-C15:0 CoA in the cytosol. fatty-acid--CoA ligase (Iso-C15:0) (EC 6.2.1.2, 6.2.1.3), encoded by GJPNBCKF_00184 or GJPNBCKF_01535.
- ATP + CoA + fa6 → PPi + AMP + Iso-C16:0 CoA in the cytosol. fatty-acid--CoA ligase (Iso-C16:0) (EC 6.2.1.2, 6.2.1.3), encoded by GJPNBCKF_00184 or GJPNBCKF_01535.
- ATP + CoA + fa11 → PPi + AMP + Iso-C17:0 CoA in the cytosol. fatty-acid--CoA ligase (Iso-C17:0) (EC 6.2.1.2, 6.2.1.3), encoded by GJPNBCKF_00184 or GJPNBCKF_01535.
- ATP + CoA + Oleate → PPi + H+ + AMP + cis-octadec-9-enoyl-coa in the cytosol. acyl coa transferase (c18:1(c9)) (EC 6.2.1.2, 6.2.1.3), encoded by GJPNBCKF_00184 or GJPNBCKF_01535.
- 12 H+ + 8 NADPH + 4 Malonyl-acyl-carrierprotein- + Iso-C6:0 ACP → 4 H2O + 4 CO2 + 8 NADP + 4 ACP + Iso-C14:0 ACP in the cytosol. b-ketoacyl synthetase (Iso-C14:0) (EC 2.3.1.41), encoded by GJPNBCKF_01049 or GJPNBCKF_01371.
- 12 H+ + 8 NADPH + 4 Malonyl-acyl-carrierprotein- + Iso-C7:0 ACP → 4 H2O + 4 CO2 + 8 NADP + 4 ACP + iso-C15:0 ACP in the cytosol. b-ketoacyl synthetase (Iso-C15:0) (EC 2.3.1.41), encoded by GJPNBCKF_01049 or GJPNBCKF_01371.
- 15 H+ + 10 NADPH + 5 Malonyl-acyl-carrierprotein- + Fatty Acid (n-C5:0 ACP) → 5 H2O + 5 CO2 + 10 NADP + 5 ACP + pentadecanoyl-ACP (n-C15:0ACP) in the cytosol. b-ketoacyl synthetase (C15:0) (EC 2.3.1.41), encoded by GJPNBCKF_01049 or GJPNBCKF_01371.
- 15 H+ + 10 NADPH + 5 Malonyl-acyl-carrierprotein- + Iso-C6:0 ACP → 5 H2O + 5 CO2 + 10 NADP + 5 ACP + Iso-C16:0 ACP in the cytosol. b-ketoacyl synthetase (Iso-C16:0) (EC 2.3.1.41), encoded by GJPNBCKF_01049 or GJPNBCKF_01371.
- 18 H+ + 12 NADPH + 6 Malonyl-acyl-carrierprotein- + Fatty Acid (n-C5:0 ACP) → 6 H2O + 6 CO2 + 12 NADP + 6 ACP + heptadecanoyl-ACP (n-C17:0ACP) in the cytosol. b-ketoacyl synthetase (C17:0) (EC 2.3.1.41), encoded by GJPNBCKF_01049 or GJPNBCKF_01371.
- H+ + Malonyl-acyl-carrierprotein- → CO2 + Acetyl-ACP in the cytosol. MALONYL-ACPDECARBOX-RXN (EC 2.3.1.41), encoded by GJPNBCKF_01049 or GJPNBCKF_01371.
- H+ + Malonyl-acyl-carrierprotein- + Acetyl-ACP → CO2 + Acetoacetyl-ACP + ACP in the cytosol. Acyl-[acyl-carrier-protein]:malonyl-[acyl-carrier-protein] C-acyltransferase (decarboxylating) (EC 2.3.1.41, 2.3.1.179), encoded by GJPNBCKF_00184 or GJPNBCKF_00287 or GJPNBCKF_01535 or GJPNBCKF_01049 or GJPNBCKF_01367 or GJPNBCKF_01371.
- H2O + Stearoyl-[acyl-carrier protein] → H+ + ACP + ocdca in the cytosol. RXN-9548 (EC 3.1.2.14), encoded by GJPNBCKF_02564.

Genes: GJPNBCKF_00184, GJPNBCKF_01535, GJPNBCKF_00449, GJPNBCKF_01675, GJPNBCKF_00287, GJPNBCKF_01369, GJPNBCKF_01049, GJPNBCKF_01367, GJPNBCKF_01371, GJPNBCKF_02564, GJPNBCKF_03938

Subsystem: stearate biosynthesis IV